Valine, leucine and isoleucine degradation in Escherichia coli O55:H7 str. RM12579
Subsystem of Path2Models BMID000000142250, a genome-scale metabolic model of Escherichia coli O55:H7 str. RM12579. It holds 19 reactions and 14 genes.
The model assigns no subsystems; reactions are grouped by the KEGG pathway of their KEGG reaction, so a group may be only a fragment of its pathway. Arrows are two-way because the pipeline did not curate directions.

reaction | equation | compartment | EC | gene rule | PMID
Acetyl-CoA:acetyl-CoA C-acetyltransferase | CoA + acetoacetyl-CoA(4-) <-> 2 acetyl-CoA(4-) | intracellular | 2.3.1.16, 2.3.1.9 | ECO55CA74_16675 | -
acetyl-CoA:propanoyl-CoA 2-C-acetyltransferase | CoA + 2-methylacetoacetyl-CoA(4-) <-> acetyl-CoA(4-) + propionyl-CoA(4-) | intracellular | 2.3.1.16, 2.3.1.9 | ECO55CA74_14270 | -
3-Hydroxyisopentyl-CoA hydro-lyase | H2O + 3-methylbut-2-enoyl-CoA <-> 3-hydroxyisovaleryl-CoA | intracellular | 4.2.1.17 | ECO55CA74_14265 or ECO55CA74_22265 | -
(2S,3S)-3-Hydroxy-2-methylbutanoyl-CoA hydro-liase | H2O + 2-methylbut-2-enoyl-CoA <-> (2S,3S)-3-hydroxy-2-methylbutanoyl-CoA(4-) | intracellular | 4.2.1.17 | ECO55CA74_14265 or ECO55CA74_22265 | -
(2S,3S)-3-hydroxy-2-methylbutanoyl-CoA:NAD+ oxidoreductase | H(+) + NADH(2-) + 2-methylacetoacetyl-CoA(4-) <-> (2S,3S)-3-hydroxy-2-methylbutanoyl-CoA(4-) + NAD(+) | intracellular | 1.1.1.178, 1.1.1.35 | ECO55CA74_14265 or ECO55CA74_22265 | -
enzyme N6-(dihydrolipoyl)lysine:NAD+ oxidoreductase | H(+) + NADH(2-) + Enzyme N6-(lipoyl)lysine <-> dihydrolipoylprotein + NAD(+) | intracellular | 1.8.1.4 | ECO55CA74_00570 or ECO55CA74_04285 or ECO55CA74_04290 or ECO55CA74_00560 or ECO55CA74_00565 | -
(S)-2-methylbutanoyl-CoA:enzyme N6-(dihydrolipoyl)lysine S-(2-methylbutanoyl)transferase | dihydrolipoylprotein + 2-methylbutanoyl-CoA <-> CoA + [Dihydrolipoyllysine-residue (2-methylpropanoyl)transferase] S-(2-methylbutanoyl)dihydrolipoyllysine | intracellular | 2.3.1.168 | ECO55CA74_00570 | -
R07604 | H(+) + [Dihydrolipoyllysine-residue (2-methylpropanoyl)transferase] S-(2-methylbutanoyl)dihydrolipoyllysine + Thiamine diphosphate <-> 2-Methyl-1-hydroxybutyl-TPP + Enzyme N6-(lipoyl)lysine | intracellular | 1.2.4.4 | ECO55CA74_00570 | -
R07603 | 2 H(+) + (S)-3-methyl-2-oxovalerate + Thiamine diphosphate <-> CO(2) + 2-Methyl-1-hydroxybutyl-TPP | intracellular | 1.2.4.4 | ECO55CA74_00570 | -
3-Hydroxy-2-methylpropanoate:NAD+ oxidoreductase | 3-hydroxy-2-isobutyrate + NAD(+) <-> H(+) + NADH(2-) + (S)-methylmalonate semialdehyde | intracellular | 1.1.1.31, 1.1.1.35 | ECO55CA74_14265 or ECO55CA74_22265 | -
L-3-amino-isobutanoate:2-oxoglutarate aminotransferase | 2-oxoglutarate + (S)-3-aminoisobutyric acid zwitterion <-> L-glutamate + (S)-methylmalonate semialdehyde | intracellular | 2.6.1.22 | ECO55CA74_15755 | -
L-Valine:2-oxoglutarate aminotransferase | 3-methyl-2-oxobutanoate + L-glutamate <-> L-valine zwitterion + 2-oxoglutarate | intracellular | 2.6.1.42, 2.6.1.6 | ECO55CA74_21895 or ECO55CA74_14005 or ECO55CA74_20655 | -
L-Isoleucine:2-oxoglutarate aminotransferase | 2-oxoglutarate + L-isoleucine zwitterion <-> (S)-3-methyl-2-oxovalerate + L-glutamate | intracellular | 2.6.1.42, 2.6.1.67 | ECO55CA74_21895 | -
L-Isoleucine:oxygen oxidoreductase (deaminating) | H2O + L-isoleucine zwitterion + dioxygen <-> NH4(+) + hydrogen peroxide + (S)-3-methyl-2-oxovalerate | intracellular | 1.4.3.2 | ECO55CA74_21895 | -
L-leucine:NAD+ oxidoreductase (deaminating) | H(+) + NADH(2-) + NH4(+) + 4-methyl-2-oxopentanoate <-> L-leucine zwitterion + H2O + NAD(+) | intracellular | 1.4.1.9 | ECO55CA74_21895 | -
L-Leucine:2-oxoglutarate aminotransferase | 4-methyl-2-oxopentanoate + L-glutamate <-> L-leucine zwitterion + 2-oxoglutarate | intracellular | 2.6.1.42, 2.6.1.6, 2.6.1.67 | ECO55CA74_21895 | -
L-Valine:NAD+ oxidoreductase(deaminating) | H(+) + NADH(2-) + NH4(+) + 3-methyl-2-oxobutanoate <-> L-valine zwitterion + H2O + NAD(+) | intracellular | 1.4.1.23, 1.4.1.9 | ECO55CA74_14005 or ECO55CA74_20655 or ECO55CA74_21895 | -
(R)-Methylmalonyl-CoA CoA-carbonylmutase | succinyl-CoA(5-) <-> (R)-methylmalonyl-CoA(5-) | intracellular | 5.4.99.2 | ECO55CA74_17015 | -
(S)-3-Hydroxyisobutyryl-CoA hydro-lyase | H2O + methacrylyl-CoA <-> (S)-3-hydroxyisobutyryl-CoA | intracellular | 4.2.1.17 | ECO55CA74_14265 or ECO55CA74_22265 | -